One subsystem of Path2Models BMID000000141861, a genome-scale metabolic model of Mycoplasma mobile (strain ATCC 43663 / 163K / NCTC 11711): 1 reaction.
The model assigns no subsystems; reactions are grouped by the KEGG pathway of their KEGG reaction, so a group may be only a fragment of its pathway. Arrows are two-way because the pipeline did not curate directions.

1. acetaldehyde:NAD+ oxidoreductase (CoA-acetylating), EC 1.2.1.10
   H(+) + NADH(2-) + acetyl-CoA(4-) <-> CoA + acetaldehyde + NAD(+)  (intracellular)

Subsystem: Phenylalanine metabolism